Phenylalanine, tyrosine and tryptophan biosynthesis in Duganella sp. CF402
Subsystem of Duganella_sp_CF402_proteins_newids (pranjan77/syncom_tests), a genome-scale metabolic model of Duganella sp. CF402. It holds 6 reactions and 3 genes.
The model file names no subsystems; reactions are grouped by the subsystem or pathway that their identifiers have in BiGG, VMH, KEGG or MetaCyc, so a group may be only a fragment of its pathway.

1. Prephenate transaminase
   L-Glutamate + H+ + Prephenate <-> L-Arogenate + 2-Oxoglutarate  (cytosol)
   Genes: Duganella_sp_CF402_Ga0066743_2194 or Duganella_sp_CF402_Ga0066743_4056

2. C4HP
   3-(4-Hydroxyphenyl)pyruvate + H+ <-> 4-Hydroxyphenylacetaldehyde + CO2  (cytosol)

3. Phenylalanine racemase
   L-Phenylalanine <-> D-phenylalanine + 2 H+  (cytosol)

4. QSDH
   Pyrroloquinoline-quinone + Shikimate <-> 3-Dehydroshikimate + Reduced pyrroloquinoline-quinone  (cytosol)

5. Quinate dehydrogenase  pyrroloquinoline quinone, EC 1.1.5.8, 1.1.99.25
   Pyrroloquinoline-quinone + Quinate <-> 3-Dehydroquinate + Reduced pyrroloquinoline-quinone  (cytosol)
   KEGG R01873; MetaNetX MNXR103395

6. Quinate dehydrogenase  NADP
   NADP+ + Quinate <-> 3-Dehydroquinate + H+ + NADPH  (cytosol)
   Genes: Duganella_sp_CF402_Ga0066743_1776